One subsystem of 1357994.3 (emmamglass/PATHGENN), a genome-scale metabolic model of Campylobacter jejuni subsp. jejuni 00-2425: 16 reactions and 19 genes.
The model file names no subsystems; reactions are grouped by the subsystem or pathway that their identifiers have in BiGG, VMH, KEGG or MetaCyc, so a group may be only a fragment of its pathway.
Identifiers like lmay:DPV73_16030 are KEGG genes, often of other species, which seem to stand in for this genome's matching genes.

1. Phosphoglycerate Dehydrogenase, EC 1.1.1.95
   NAD + 3-Phosphoglycerate ⇌ NADH + 3-Phosphonooxypyruvate + H+  (cytosol)
   Genes: cje:Cj0891c or lmay:DPV73_16030

2. 3Php Transaminase, EC 2.6.1.52
   phosphoserine + 2-Oxoglutarate ⇌ L-Glutamate + 3-Phosphonooxypyruvate  (cytosol)
   Genes: cje:Cj0326

3. Homoserine Dehydrogenase, EC 1.1.1.3
   NAD + L-Homoserine ⇌ NADH + H+ + L-Aspartate4-semialdehyde  (cytosol)
   Genes: cje:Cj0149c

4. Aspartate-Semialdehyde Dehydrogenase, EC 1.2.1.11
   4-Phospho-L-aspartate + NADPH + H+ ⇌ L-Aspartate4-semialdehyde + NADP + Phosphate  (cytosol)
   Genes: cjej:N564_00990 or kci:CKCE_0405

5. Homoserine Dehydrogenase, EC 1.1.1.3
   NADP + L-Homoserine ⇌ NADPH + H+ + L-Aspartate4-semialdehyde  (cytosol)
   Genes: cje:Cj0149c

6. Aspartate Kinase, EC 2.7.2.4
   ATP + L-Aspartate ⇌ ADP + 4-Phospho-L-aspartate  (cytosol)
   Genes: cjp:A911_02840

7. Creatine amidinohydrolase, EC 3.5.3.3
   Creatine + H2O → Urea + Sarcosine  (cytosol)
   Genes: tpro:Ga0080559_TMP2015

8. ATP:L-homoserine O-phosphotransferase, EC 2.7.1.39
   ATP + L-Homoserine → O-Phospho-L-homoserine + ADP + H+  (cytosol)
   Genes: cjj:CJJ81176_0169

9. O-Phospho-L-homoserine phospho-lyase (adding water), EC 4.2.3.1, 4.2.99.2
   H2O + O-Phospho-L-homoserine → Phosphate + L-Threonine  (cytosol)
   Genes: cje:Cj0812

10. L-serine dehydratase, EC 4.3.1.19
   L-Threonine → 2-Oxobutyrate + NH3  (cytosol)
   Genes: cha:CHAB381_1373 or cje:Cj0828c

11. D-Glycerate Dehydrogenase, EC 1.1.1.26, 1.1.1.29, 1.1.1.81
   Glycerate + NAD ⇌ Hydroxypyruvate + NADH + H+  (cytosol)
   Genes: cje:Cj0373

12. L-O-Phosphoserine phosphohydrolase, EC 3.1.3.3
   H2O + phosphoserine → Phosphate + L-Serine  (cytosol)
   Genes: cjej:N564_00266

13. L-Serine Ammonia-Lyase, EC 4.2.1.13, 4.3.1.17, 4.3.1.19
   L-Serine → Pyruvate + NH3  (cytosol)
   Genes: cha:CHAB381_1373 or cje:Cj0828c or cje:Cj1624c

14. 5,10-Methylenetetrahydrofolate:glycine hydroxymethyltransferase, EC 2.1.2.1
   L-Serine + Tetrahydrofolate ⇌ H2O + Glycine + 5-10-Methylenetetrahydrofolate  (cytosol)
   Genes: cje:Cj0402

15. Cdp-Diacylglycerol:L-Serine 3-Phosphatidyltransferase, EC 2.7.8.8
   L-Serine + CDP-diacylglycerol ⇌ CMP + H+ + ps_BS  (cytosol)
   Genes: cje:Cj1114c

16. Tryptophan Synthase, EC 4.2.1.20
   L-Serine + Indoleglycerol phosphate ⇌ H2O + L-Tryptophan + Glyceraldehyde3-phosphate  (cytosol)
   Genes: cje:Cj0349 or cje:Cj0348

Genes: cha:CHAB381_1373, cje:Cj0828c, cje:Cj1624c, cje:Cj0891c, lmay:DPV73_16030, cjej:N564_00990, kci:CKCE_0405, cje:Cj0149c, cjp:A911_02840, cje:Cj0326, tpro:Ga0080559_TMP2015, cje:Cj0402, cje:Cj1114c, cjj:CJJ81176_0169, cje:Cj0349, cje:Cj0348, cje:Cj0373, cjej:N564_00266, cje:Cj0812

Subsystem: Glycine, serine and threonine metabolism